iVcul (maureencarey/paradigm): Glycerophospholipid metabolism
Organism: an organism or community that the file does not name
34 reactions and 6 genes.
The model file names no subsystems; reactions are grouped by the subsystem or pathway that their identifiers have in BiGG, VMH, KEGG or MetaCyc, so a group may be only a fragment of its pathway.

reaction | equation | compartment | EC | gene rule | PMID
CDP-diacylglycerol synthetase (n-C16:1) | CTP + H+ + 1,2-dihexadec-9-enoyl-sn-glycerol 3-phosphate -> CDP-1,2-dihexadec-9-enoylglycerol + Diphosphate | cytoplasm | 2.7.7.41 | - | -
Phosphatidylserine decarboxylase (n-C12:0) | H+ + Phosphatidylserine (didodecanoyl, n-C12:0) -> CO2 + Phosphatidylethanolamine (didodecanoyl, n-C12:0) | cytoplasm | 4.1.1.65 | - | -
Phosphatidylserine decarboxylase (n-C16:0) | H+ + Phosphatidylserine (dihexadecanoyl, n-C16:0) -> CO2 + Phosphatidylethanolamine (dihexadecanoyl, n-C16:0) | cytoplasm | 4.1.1.65 | - | -
CDP-diacylglycerol synthetase (18:1(9Z)/16:0) | CTP + 3 H+ + 1-(9Z)-octadecenoyl,2-hexadecanoyl-sn-glycerol 3-phosphate -> CDP-1-(11Z)-octadecenoyl,2-hexadecanoyl-sn-glycerol + Diphosphate | cytoplasm | - | - | -
Lysophospholipase (18:0) | 1-Acyl-sn-glycero-3-phosphoethanolamine (n-C18:0) + H2O -> Sn-Glycero-3-phosphoethanolamine + H+ + Octadecanoate (n-C18:0) | cytoplasm | - | - | -
Glycerophosphodiester phosphodiesterase (Glycerophosphoethanolamine) | Sn-Glycero-3-phosphoethanolamine + H2O -> Ethanolamine + Glycerol 3-phosphate + H+ | cytoplasm | 3.1.4.2, 3.1.4.46 | - | -
Ethanolamine kinase | ATP + Ethanolamine -> ADP + Ethanolamine phosphate + H+ | cytoplasm | 2.7.1.82 | VCUG_02137 | -
Phosphoethanolamine cytidyltransferase | CTP + Ethanolamine phosphate + H+ -> CDPethanolamine + Diphosphate | cytoplasm | 2.7.7.14 | - | -
CDP-ethanolamine: diacylglycerol ethanolamine phosphotransferase (18:0/18:1(9Z)) | 1,2-Diacyl-sn-glycerol (1-octadecanoyl,2-(9Z)-octadecenoyl, 18:0/18:1(9Z)) + CDPethanolamine -> CMP + H+ + Phosphatidylethanolamine (18:0/18:1(9Z)) | cytoplasm | - | - | -
CDP-ethanolamine: diacylglycerol ethanolamine phosphotransferase (18:1(11Z)/18:1(9Z)) | 1,2-Diacyl-sn-glycerol (1-(11Z)-octadecenoyl,2-(9Z)-octadecenoyl, 18:1(11Z)/18:1(9Z)) + CDPethanolamine -> CMP + H+ + Phosphatidylethanolamine (18:1(11Z)/18:1(9Z)) | cytoplasm | - | - | -
CDP-ethanolamine: diacylglycerol ethanolamine phosphotransferase (18:1(9Z)/18:1(9Z)) | 1,2-Diacyl-sn-glycerol (1,2-di-(9Z)-octadecenoyl, 18:1(9Z)/18:1(9Z)) + CDPethanolamine -> CMP + H+ + Phosphatidylethanolamine (18:1(9Z)/18:1(9Z)) | cytoplasm | - | - | -
Glycerol 3 phosphate dehydrogenase  menaquinone 7 | Glycerol 3-phosphate + Menaquinone 7 -> Dihydroxyacetone phosphate + Menaquinol 7 | cytoplasm | - | - | -
Glycerol 3 phosphate dehydrogenase  NAD | Dihydroxyacetone phosphate + H+ + NADH -> Glycerol 3-phosphate + NAD+ | cytoplasm | 1.1.1.94, 1.1.1.8 | - | -
Glycerol-3-phosphate dehydrogenase [NAD(P)] | Dihydroxyacetone phosphate + H+ + NADPH -> Glycerol 3-phosphate + NADP+ | cytoplasm | 1.1.1.94 | - | -
Glycerol-3-phosphate oxidase | Dihydroxyacetone phosphate + Hydrogen peroxide -> Glycerol 3-phosphate + O2 | cytoplasm | 1.1.3.21 | - | -
Lysophospholipase (18:1(9Z)) | 1-Acyl-sn-glycero-3-phosphoethanolamine (18:1(9Z)) + H2O -> Sn-Glycero-3-phosphoethanolamine + H+ + Octadecenoate (18:1(9Z)) | cytoplasm | - | - | -
CDP-diacylglycerol synthetase (n-C12:0) | CTP + H+ + 1,2-didodecanoyl-sn-glycerol 3-phosphate -> CDP-1,2-didodecanoylglycerol + Diphosphate | cytoplasm | 2.7.7.41 | - | -
CDP-diacylglycerol synthetase (n-C14:1) | CTP + H+ + 1,2-ditetradec-7-enoyl-sn-glycerol 3-phosphate -> CDP-1,2-ditetradec-7-enoylglycerol + Diphosphate | cytoplasm | 2.7.7.41 | - | -
CDP-diacylglycerol synthetase (n-C16:0) | CTP + H+ + 1,2-dihexadecanoyl-sn-glycerol 3-phosphate -> CDP-1,2-dihexadecanoylglycerol + Diphosphate | cytoplasm | 2.7.7.41 | - | -
Phosphatidylserine decarboxylase (n-C14:0) | H+ + Phosphatidylserine (ditetradecanoyl, n-C14:0) -> CO2 + Phosphatidylethanolamine (ditetradecanoyl, n-C14:0) | cytoplasm | - | - | -
Phosphatidylserine decarboxylase (n-C16:1) | H+ + Phosphatidylserine (dihexadec-9-enoyl, n-C16:1) -> CO2 + Phosphatidylethanolamine (dihexadec-9enoyl, n-C16:1) | cytoplasm | 4.1.1.65 | - | -
CDP-diacylglycerol synthetase (n-C14:0) | CTP + H+ + 1,2-ditetradecanoyl-sn-glycerol 3-phosphate -> CDP-1,2-ditetradecanoylglycerol + Diphosphate | cytoplasm | 2.7.7.41 | - | -
Phosphatidylserine decarboxylase (n-C18:1) | H+ + Phosphatidylserine (dioctadec-11-enoyl, n-C18:1) -> CO2 + Phosphatidylethanolamine (dioctadec-11-enoyl, n-C18:1) | cytoplasm | 4.1.1.65 | - | -
Choline phosphate cytididyltransferase | Choline phosphate + CTP + H+ -> CDPcholine + Diphosphate | cytoplasm | 2.7.7.15 | - | -
CDP-diacylglycerol synthetase (18:1(11Z)/16:0) | CTP + 3 H+ + 1-(11Z)-octadecenoyl,2-hexadecanoyl-sn-glycerol 3-phosphate -> CDP-1-(9Z)-octadecenoyl,2-hexadecanoyl-sn-glycerol + Diphosphate | cytoplasm | - | - | -
Lysophospholipase (18:1(11Z)) | 1-Acyl-sn-glycero-3-phosphoethanolamine (18:1(11Z)) + H2O -> Sn-Glycero-3-phosphoethanolamine + H+ + Octadecenoate (n-C18:1) | cytoplasm | - | - | -
Lysophospholipase (18:2(9Z,12Z)) | 1-Acyl-sn-glycero-3-phosphoethanolamine (18:2(9Z,12Z)) + H2O -> Sn-Glycero-3-phosphoethanolamine + H+ + Linoleic acid (all cis C18:2) n-6 | cytoplasm | - | - | -
CDP-diacylglycerol synthetase (n-C18:0) | CTP + H+ + 1,2-dioctadecanoyl-sn-glycerol 3-phosphate -> CDP-1,2-dioctadecanoylglycerol + Diphosphate | cytoplasm | 2.7.7.41 | - | -
CDP-diacylglycerol synthetase (n-C18:1) | CTP + H+ + 1,2-dioctadec-11-enoyl-sn-glycerol 3-phosphate -> CDP-1,2-dioctadec-11-enoylglycerol + Diphosphate | cytoplasm | 2.7.7.41 | - | -
Glycerophosphodiester phosphodiesterase (Glycerophosphocholine) | Sn-Glycero-3-phosphocholine + H2O -> Choline + Glycerol 3-phosphate + H+ | cytoplasm | 3.1.4.2, 3.1.4.46 | - | -
Phosphatidylserine decarboxylase (n-C18:0) | H+ + Phosphatidylserine (dioctadecanoyl, n-C18:0) -> CO2 + Phosphatidylethanolamine (dioctadecanoyl, n-C18:0) | cytoplasm | 4.1.1.65 | - | -
Phosphatidylinositol synthase (Homo sapiens) | CDP-diacylglycerol(2-) + Myo-Inositol -> CMP + H+ + 1-phosphatidyl-1D-myo-inositol(1-) | cytoplasm | 2.7.8.11 | VCUG_01305 or VCUG_02492 | -
Phosphatidylinositol 4-kinase | ATP + 1-phosphatidyl-1D-myo-inositol(1-) -> ADP + H+ + 1-phosphatidyl-1D-myo-inositol 4-phosphate(3-) | cytoplasm | 2.7.1.67 | VCUG_00229 or VCUG_00829 | -
Phosphatidylinositol 4-phosphate 5-kinase | ATP + 1-phosphatidyl-1D-myo-inositol 4-phosphate(3-) -> ADP + H+ + Phosphatidylinositol 4,5-bisphosphate | cytoplasm | 2.7.1.68 | VCUG_02523 | -

Genes: VCUG_02137, VCUG_00229, VCUG_00829, VCUG_01305, VCUG_02492, VCUG_02523